Brevundimonas-naejangsanensis (paromita98/RECONSTRUCTION-OF-GENOME-SCALE-METABOLIC-MODEL): L-arginine degradation II (AST pathway)
Organism: Brevundimonas naejangsanensis
5 reactions and 3 genes.

reaction | equation | compartment | EC | gene rule | PMID
succinyl-CoA:L-arginine N2-succinyltransferase | Succinyl-CoA + L-Arginine → H+ + CoA + N2-Succinyl-L-arginine | cytosol | 2.3.1.109 | - | -
N2-succinyl-L-arginine iminohydrolase (decarboxylating) | 2 H2O + 2 H+ + N2-Succinyl-L-arginine → CO2 + 2 NH3 + N2-Succinyl-L-ornithine | cytosol | 3.5.3.23 | NZ_CP032707_1_68668_69984 | -
N2-succinyl-L-ornithine:2-oxoglutarate 5-aminotransferase | 2-Oxoglutarate + N2-Succinyl-L-ornithine ⇌ L-Glutamate + N-Succinyl-L-glutamate 5-semialdehyde | cytosol | 2.6.1.81 | NZ_CP032707_1_861577_860414 | -
N-succinyl-L-glutamate amidohydrolase | H2O + N-Succinyl-L-glutamate ⇌ L-Glutamate + Succinate | cytosol | 3.5.1.96 | - | -
N-succinyl-L-glutamate 5-semialdehyde:NAD+ oxidoreductase | H2O + NAD + N-Succinyl-L-glutamate 5-semialdehyde ⇌ 2 H+ + NADH + N-Succinyl-L-glutamate | cytosol | 1.2.1.71 | NZ_CP032707_1_66879_68279 | -

Genes: NZ_CP032707_1_68668_69984, NZ_CP032707_1_861577_860414, NZ_CP032707_1_66879_68279